A KEGG organism pathway
Organism: Photorhabdus laumondii subsp. laumondii DSPV002N (Prokaryotes > Bacteria > Enterobacteria > Photorhabdus)
The steps and any description are KEGG's general ones. This genome's genes are matched to them by orthology.
Only part of this genome's gene assignments is listed here. (part 2 of 2)

## Further reactions
- L-Glutamate <=> L-Glutamine. 2 L-Glutamate + NADP+ <=> L-Glutamine + 2-Oxoglutarate + NADPH + H+ (R00114, EC 1.4.1.13). Catalysed by glutamate synthase (NADPH) large chain: gltB; glutamate synthase (NADPH) small chain: A4R40_19930.
- 2-Oxoglutarate <=> Succinyl-CoA. 2-Oxoglutarate + CoA + NAD+ <=> Succinyl-CoA + CO2 + NADH + H+ (R08549, EC 1.2.1.105). Catalysed by 2-oxoglutarate dehydrogenase E1 component: A4R40_07195; dihydrolipoyl dehydrogenase: A4R40_17990; 2-oxoglutarate dehydrogenase E2 component (dihydrolipoamide succinyltransferase): A4R40_07200.
- 4-Aminobutanoate <=> Succinate semialdehyde. 4-Aminobutanoate + 2-Oxoglutarate <=> Succinate semialdehyde + L-Glutamate (R01648, EC 2.6.1.19). Catalysed by 4-aminobutyrate aminotransferase: A4R40_11715.
- L-Glutamate <=> L-Glutamyl-tRNA(Glu). tRNA(Glu) + L-Glutamate + ATP <=> L-Glutamyl-tRNA(Glu) + Diphosphate + AMP (R05578, EC 6.1.1.17). Catalysed by glutamyl-tRNA synthetase: gltX (A4R40_07010).
- L-Glutamyl-tRNA(Glu) <=> (S)-4-Amino-5-oxopentanoate. L-Glutamyl-tRNA(Glu) + NADPH + H+ <=> (S)-4-Amino-5-oxopentanoate + tRNA(Glu) + NADP+ (R04109, EC 1.2.1.70). Catalysed by glutamyl-tRNA reductase: hemA (A4R40_10370).
- (S)-4-Amino-5-oxopentanoate <=> 5-Aminolevulinate. 5-Aminolevulinate <=> (S)-4-Amino-5-oxopentanoate (R02272, EC 5.4.3.8). Catalysed by glutamate-1-semialdehyde 2,1-aminomutase: A4R40_04505.
- 5-Aminolevulinate <=> Porphobilinogen. 2 5-Aminolevulinate <=> Porphobilinogen + 2 H2O (R00036, EC 4.2.1.24). Catalysed by porphobilinogen synthase: A4R40_21865.
- Porphobilinogen <=> Hydroxymethylbilane. 4 Porphobilinogen + H2O <=> Hydroxymethylbilane + 4 Ammonia (R00084, EC 2.5.1.61). Catalysed by hydroxymethylbilane synthase: hemC (A4R40_23015).
- Hydroxymethylbilane <=> Uroporphyrinogen III. Hydroxymethylbilane <=> Uroporphyrinogen III + H2O (R03165, EC 4.2.1.75). Catalysed by uroporphyrinogen-III synthase: A4R40_23020.
- Uroporphyrinogen III <=> Precorrin 2. 2 S-Adenosyl-L-methionine + Uroporphyrinogen III <=> 2 S-Adenosyl-L-homocysteine + Precorrin 2 (R03194, EC 2.1.1.107). Catalysed by uroporphyrin-III C-methyltransferase / precorrin-2 dehydrogenase / sirohydrochlorin ferrochelatase: A4R40_03540; uroporphyrin-III C-methyltransferase: A4R40_14835; uroporphyrin-III C-methyltransferase: A4R40_23025.
- Precorrin 2 <=> Sirohydrochlorin. Precorrin 2 + NAD+ <=> Sirohydrochlorin + NADH + H+ (R03947, EC 1.3.1.76). Catalysed by uroporphyrin-III C-methyltransferase / precorrin-2 dehydrogenase / sirohydrochlorin ferrochelatase: A4R40_03540.
- Isocitrate <=> Glyoxylate. Isocitrate <=> Succinate + Glyoxylate (R00479, EC 4.1.3.1). Catalysed by isocitrate/methylisocitrate lyase: A4R40_21775.
- 3-Phospho-D-glycerate <=> 3-Phosphonooxypyruvate. 3-Phospho-D-glycerate + NAD+ <=> 3-Phosphonooxypyruvate + NADH + H+ (R01513, EC 1.1.1.95). Catalysed by D-3-phosphoglycerate dehydrogenase / 2-oxoglutarate reductase: A4R40_17925.
- Glycerone phosphate <=> Methylglyoxal. Glycerone phosphate <=> Methylglyoxal + Orthophosphate (R01016, EC 4.2.3.3). Catalysed by methylglyoxal synthase: A4R40_08955.
- D-Ribose 5-phosphate <=> 5-Phospho-alpha-D-ribose 1-diphosphate. ATP + D-Ribose 5-phosphate <=> AMP + 5-Phospho-alpha-D-ribose 1-diphosphate (R01049, EC 2.7.6.1). Catalysed by ribose-phosphate pyrophosphokinase: A4R40_10355.
- L-Serine <=> O-Acetyl-L-serine. L-Serine + Acetyl-CoA <=> O-Acetyl-L-serine + CoA (R00586, EC 2.3.1.30). Catalysed by serine O-acetyltransferase: cysE (A4R40_24045).
- Hydrogen sulfide + O-Acetyl-L-serine <=> Acetate + L-Cysteine. O-Acetyl-L-serine + Hydrogen sulfide <=> L-Cysteine + Acetate (R00897, EC 2.5.1.47). Catalysed by cysteine synthase: A4R40_06970, A4R40_19205.
- L-Serine <=> 5,10-Methylenetetrahydromethanopterin. L-Serine + 5,6,7,8-Tetrahydromethanopterin <=> 5,10-Methylenetetrahydromethanopterin + Glycine + H2O (R09099, EC 2.1.2.1). Catalysed by glycine hydroxymethyltransferase: A4R40_16440.
- 2-Phospho-D-glycerate <=> 3-Phospho-D-glycerate (R01518, EC 5.4.2.11). Catalysed by 2,3-bisphosphoglycerate-dependent phosphoglycerate mutase: gpmA (A4R40_07480); 2,3-bisphosphoglycerate-dependent phosphoglycerate mutase: A4R40_02770.
- alpha-D-Glucose 6-phosphate <=> beta-D-Fructose 6-phosphate (R02740, EC 5.3.1.9). Catalysed by glucose-6-phosphate isomerase: pgi.
- 4-Hydroxybenzoate <=> Phenol. 4-Hydroxybenzoate <=> Phenol + CO2 (R01238, EC 4.1.1.61). Catalysed by flavin prenyltransferase: A4R40_15810.
- Formate <=> CO2. Formate + NAD+ <=> H+ + CO2 + NADH (R00519, EC 1.17.1.9). Catalysed by formate dehydrogenase major subunit: A4R40_24270, A4R40_24275; formate dehydrogenase iron-sulfur subunit: A4R40_24280; formate dehydrogenase subunit gamma: A4R40_24285.
- S-(Hydroxymethyl)glutathione <=> S-Formylglutathione. S-(Hydroxymethyl)glutathione + NAD+ <=> S-Formylglutathione + NADH + H+ (R06983, EC 1.1.1.284). Catalysed by S-(hydroxymethyl)glutathione dehydrogenase / alcohol dehydrogenase: A4R40_21470.
- S-Formylglutathione <=> Formate. S-Formylglutathione + H2O <=> Formate + Glutathione (R00527, EC 3.1.2.12). Catalysed by S-formylglutathione hydrolase: A4R40_21475.
- D-Gluconic acid <=> 6-Phospho-D-gluconate. ATP + D-Gluconic acid <=> ADP + 6-Phospho-D-gluconate (R01737, EC 2.7.1.12). Catalysed by gluconokinase: gntK (A4R40_02465).
- L-Aspartate 4-semialdehyde <=> (2S,4S)-4-Hydroxy-2,3,4,5-tetrahydrodipicolinate. L-Aspartate 4-semialdehyde + Pyruvate <=> (2S,4S)-4-Hydroxy-2,3,4,5-tetrahydrodipicolinate + H2O (R10147, EC 4.3.3.7). Catalysed by 4-hydroxy-tetrahydrodipicolinate synthase: A4R40_07760, A4R40_13680.
- L-2,4-Diaminobutanoate <=> 1,3-Diaminopropane. L-2,4-Diaminobutanoate <=> 1,3-Diaminopropane + CO2 (R07650, EC 4.1.1.86). Catalysed by L-2,4-diaminobutyrate decarboxylase: A4R40_22940.
- 2-Oxohept-3-enedioate <=> 2,4-Dihydroxyhept-2-enedioate. 2-Oxohept-3-enedioate + H2O <=> 2,4-Dihydroxyhept-2-enedioate (R04132, EC 4.2.1.-). Catalysed by 2-oxo-hept-3-ene-1,7-dioate hydratase: A4R40_04915.
- 3-Hydroxypimeloyl-CoA <=> 3-Oxopimeloyl-CoA. 3-Hydroxypimeloyl-CoA + NAD+ <=> 3-Oxopimeloyl-CoA + NADH + H+ (R05305, EC 1.1.1.35). Catalysed by 3-hydroxyacyl-CoA dehydrogenase / enoyl-CoA hydratase / 3-hydroxybutyryl-CoA epimerase: fadJ; 3-hydroxyacyl-CoA dehydrogenase / enoyl-CoA hydratase / 3-hydroxybutyryl-CoA epimerase / enoyl-CoA isomerase: fadB.
- 3-Oxopimeloyl-CoA <=> Glutaryl-CoA. 3-Oxopimeloyl-CoA + CoA <=> Glutaryl-CoA + Acetyl-CoA (R05586, EC 2.3.1.16). Catalysed by acetyl-CoA acyltransferase: A4R40_15985, fadA.
- Urea <=> HCO3- + Ammonia. Urea + 2 H2O <=> HCO3- + 2 Ammonia (R13420, EC 3.5.1.5). Catalysed by urease subunit alpha: ureC (A4R40_10900); urease subunit beta: A4R40_10895; urease subunit gamma: A4R40_10890.
- Ammonia <=> L-Glutamine. ATP + L-Glutamate + Ammonia <=> ADP + Orthophosphate + L-Glutamine (R00253, EC 6.3.1.2). Catalysed by glutamine synthetase: glnA (A4R40_01160).
- Acrylic acid <=> Propenoyl-CoA. Acetyl-CoA + Acrylic acid <=> Acetate + Propenoyl-CoA (R05509, EC 2.8.3.12). Catalysed by glutaconate CoA-transferase, subunit A: A4R40_00710; glutaconate CoA-transferase, subunit B: A4R40_00715.
- 3'-Phosphoadenylyl sulfate <=> Adenylyl sulfate. 3'-Phosphoadenylyl sulfate + H2O <=> Adenylyl sulfate + Orthophosphate (R00508, EC 3.1.3.7). Catalysed by 3'(2'), 5'-bisphosphate nucleotidase: A4R40_22580.
- O-Succinyl-L-homoserine + Hydrogen sulfide <=> L-Homocysteine + Succinate (R01288, EC 2.5.1.48). Catalysed by cystathionine gamma-synthase: A4R40_23670.
- 3-Oxoadipate <=> 2-Maleylacetate. 3-Oxoadipate + NAD+ <=> 2-Maleylacetate + NADH + H+ (R02988, EC 1.3.1.32). Catalysed by maleylacetate reductase: A4R40_00720.
- 3-Oxoadipate <=> 2-Maleylacetate. 3-Oxoadipate + NADP+ <=> 2-Maleylacetate + NADPH + H+ (R02989, EC 1.3.1.32). Catalysed by maleylacetate reductase: A4R40_00720.
- Thiosulfate <=> Sulfite. Thiosulfate + Cyanide ion <=> Sulfite + Thiocyanate (R01931, EC 2.8.1.1). Catalysed by thiosulfate/3-mercaptopyruvate sulfurtransferase: sseA (A4R40_07730); thiosulfate sulfurtransferase: glpE (A4R40_00955).
- D-Glucose 1-phosphate <=> UDP-glucose. UTP + D-Glucose 1-phosphate <=> Diphosphate + UDP-glucose (R00289, EC 2.7.7.9). Catalysed by UTP--glucose-1-phosphate uridylyltransferase: A4R40_12450.
- UDP-glucose <=> UDP-glucuronate. UDP-glucose + H2O + 2 NAD+ <=> UDP-glucuronate + 2 NADH + 2 H+ (R00286, EC 1.1.1.22). Catalysed by UDPglucose 6-dehydrogenase: A4R40_12445.
- O-Phospho-L-serine <=> L-Serine. O-Phospho-L-serine + H2O <=> L-Serine + Orthophosphate (R00582, EC 3.1.3.3). Catalysed by phosphoserine phosphatase: serB (A4R40_02730).
- (R)-Lactate <=> Pyruvate. (R)-Lactate + NAD+ <=> Pyruvate + NADH + H+ (R00704, EC 1.1.1.28). Catalysed by D-lactate dehydrogenase (quinone): A4R40_14200; D-lactate dehydrogenase: A4R40_10755.
- Ethanol <=> Acetaldehyde. Ethanol + NAD+ <=> Acetaldehyde + NADH + H+ (R00754, EC 1.1.1.1). Catalysed by S-(hydroxymethyl)glutathione dehydrogenase / alcohol dehydrogenase: A4R40_21470; acetaldehyde dehydrogenase / alcohol dehydrogenase: A4R40_12425; alcohol dehydrogenase: A4R40_07915.
- D-Fructose 1-phosphate <=> Glycerone phosphate. D-Fructose 1-phosphate <=> Glycerone phosphate + D-Glyceraldehyde (R02568, EC 4.1.2.13). Catalysed by fructose-bisphosphate aldolase, class II: A4R40_04780; fructose-bisphosphate aldolase, class I: A4R40_13865.
- D-Glucose 1-phosphate <=> alpha-D-Glucose. D-Glucose 1-phosphate + H2O <=> alpha-D-Glucose + Orthophosphate (R00947, EC 3.1.3.10). Catalysed by glucose-1-phosphatase: A4R40_01180.
- alpha-D-Glucose <=> beta-D-Glucose (R01602, EC 5.1.3.3). Catalysed by aldose 1-epimerase: galM (A4R40_02860).
- beta-D-Glucose <=> beta-D-Glucose 6-phosphate. ATP + beta-D-Glucose <=> ADP + beta-D-Glucose 6-phosphate (R01600, EC 2.7.1.2). Catalysed by glucokinase: glk (A4R40_07060).
- alpha-D-Glucose <=> alpha-D-Glucose 6-phosphate. ATP + alpha-D-Glucose <=> ADP + alpha-D-Glucose 6-phosphate (R01786, EC 2.7.1.2). Catalysed by glucokinase: glk.
- D-Glucose 1-phosphate <=> alpha-D-Glucose 6-phosphate (R00959, EC 5.4.2.2). Catalysed by phosphoglucomutase: A4R40_07070.
- Butanal <=> Butanoyl-CoA. Butanal + CoA + NAD+ <=> Butanoyl-CoA + NADH + H+ (R01172, EC 1.2.1.10). Catalysed by acetaldehyde dehydrogenase / alcohol dehydrogenase: A4R40_12425.
- myo-Inositol <=> 2,4,6/3,5-Pentahydroxycyclohexanone. myo-Inositol + NAD+ <=> 2,4,6/3,5-Pentahydroxycyclohexanone + NADH + H+ (R01183, EC 1.1.1.18). Catalysed by myo-inositol 2-dehydrogenase / D-chiro-inositol 1-dehydrogenase: A4R40_09050.
- 2,4,6/3,5-Pentahydroxycyclohexanone <=> 3D-3,5/4-Trihydroxycyclohexane-1,2-dione. 2,4,6/3,5-Pentahydroxycyclohexanone <=> 3D-3,5/4-Trihydroxycyclohexane-1,2-dione + H2O (R02782, EC 4.2.1.44). Catalysed by inosose dehydratase: A4R40_09030.
- 3D-3,5/4-Trihydroxycyclohexane-1,2-dione <=> 5-Deoxy-D-glucuronate. 3D-3,5/4-Trihydroxycyclohexane-1,2-dione + H2O <=> 5-Deoxy-D-glucuronate (R08603, EC 3.7.1.22). Catalysed by 3D-(3,5/4)-trihydroxycyclohexane-1,2-dione acylhydrolase (decyclizing): A4R40_09055.
- 5-Deoxy-D-glucuronate <=> 2-Deoxy-5-keto-D-gluconic acid (R08503, EC 5.3.1.30). Catalysed by 5-deoxy-glucuronate isomerase: A4R40_09025.
- 2-Deoxy-5-keto-D-gluconic acid <=> 2-Deoxy-5-keto-D-gluconic acid 6-phosphate. 2-Deoxy-5-keto-D-gluconic acid + ATP <=> 2-Deoxy-5-keto-D-gluconic acid 6-phosphate + ADP (R05661, EC 2.7.1.92). Catalysed by 5-dehydro-2-deoxygluconokinase: A4R40_09035.
- Benzoyl phosphate <=> Benzoate. Benzoyl phosphate + H2O <=> Benzoate + Orthophosphate (R01421, EC 3.6.1.7). Catalysed by acylphosphatase: A4R40_08970.
- D-Glucuronate <=> D-Fructuronate (R01482, EC 5.3.1.12). Catalysed by glucuronate isomerase: A4R40_00855.
- Pyridoxamine <=> Pyridoxal. Pyridoxamine + H2O + Oxygen <=> Pyridoxal + Ammonia + Hydrogen peroxide (R01710, EC 1.4.3.5). Catalysed by pyridoxamine 5'-phosphate oxidase: A4R40_12910.
- Pyridoxine <=> Pyridoxal. Pyridoxine + Oxygen <=> Pyridoxal + Hydrogen peroxide (R01711, EC 1.4.3.5). Catalysed by pyridoxamine 5'-phosphate oxidase: A4R40_12910.
- L-Homoserine <=> O-Phospho-L-homoserine. ATP + L-Homoserine <=> ADP + O-Phospho-L-homoserine (R01771, EC 2.7.1.39). Catalysed by homoserine kinase: A4R40_02795.
- O-Phospho-L-homoserine <=> L-Threonine. O-Phospho-L-homoserine + H2O <=> L-Threonine + Orthophosphate (R01466, EC 4.2.3.1). Catalysed by threonine synthase: A4R40_02800.
- L-Homoserine <=> L-Aspartate 4-semialdehyde. L-Homoserine + NAD+ <=> L-Aspartate 4-semialdehyde + NADH + H+ (R01773, EC 1.1.1.3). Catalysed by bifunctional aspartokinase / homoserine dehydrogenase 1: thrA; bifunctional aspartokinase / homoserine dehydrogenase 2: metL.
- L-Homoserine <=> L-Aspartate 4-semialdehyde. L-Homoserine + NADP+ <=> L-Aspartate 4-semialdehyde + NADPH + H+ (R01775, EC 1.1.1.3). Catalysed by bifunctional aspartokinase / homoserine dehydrogenase 1: thrA; bifunctional aspartokinase / homoserine dehydrogenase 2: metL.
- L-Homoserine <=> O-Succinyl-L-homoserine. Succinyl-CoA + L-Homoserine <=> CoA + O-Succinyl-L-homoserine (R01777, EC 2.3.1.46). Catalysed by homoserine O-succinyltransferase/O-acetyltransferase: A4R40_21785.
- L-Rhamnofuranose <=> L-Rhamnono-1,4-lactone. L-Rhamnofuranose + NAD+ <=> L-Rhamnono-1,4-lactone + NADH + H+ (R03942, EC 1.1.1.173). Catalysed by L-rhamnose 1-dehydrogenase: A4R40_11700.
- D-Mannonate <=> D-Fructuronate. D-Mannonate + NAD+ <=> D-Fructuronate + NADH + H+ (R02454, EC 1.1.1.57). Catalysed by fructuronate reductase: A4R40_00850.
- 4-Hydroxyphenylacetate <=> 3,4-Dihydroxyphenylacetate. 4-Hydroxyphenylacetate + Oxygen + NADH + H+ <=> 3,4-Dihydroxyphenylacetate + NAD+ + H2O (R02698, EC 1.14.14.9). Catalysed by 4-hydroxyphenylacetate 3-monooxygenase: A4R40_01205, A4R40_04870, A4R40_20005, A4R40_21115; flavin reductase (NADH): hpaC (A4R40_04865).
- N-Succinyl-LL-2,6-diaminoheptanedioate <=> LL-2,6-Diaminoheptanedioate. N-Succinyl-LL-2,6-diaminoheptanedioate + H2O <=> Succinate + LL-2,6-Diaminoheptanedioate (R02734, EC 3.5.1.18). Catalysed by succinyl-diaminopimelate desuccinylase: A4R40_13560.
- LL-2,6-Diaminoheptanedioate <=> meso-2,6-Diaminoheptanedioate (R02735, EC 5.1.1.7). Catalysed by diaminopimelate epimerase: dapF (A4R40_22995).
- meso-2,6-Diaminoheptanedioate <=> L-Lysine. meso-2,6-Diaminoheptanedioate <=> L-Lysine + CO2 (R00451, EC 4.1.1.20). Catalysed by diaminopimelate decarboxylase: A4R40_03755, A4R40_05885.
- D-Fructose <=> D-Fructose 1-phosphate. Protein N(pi)-phospho-L-histidine + D-Fructose <=> Protein histidine + D-Fructose 1-phosphate (R03232, EC 2.7.1.202). Catalysed by fructose PTS system EIIBC or EIIC component: A4R40_09970.
- 7-Methyl-3-oxo-6-octenoyl-CoA <=> 5-Methylhex-4-enoyl-CoA + Acetyl-CoA. 7-Methyl-3-oxo-6-octenoyl-CoA + CoA <=> 5-Methylhex-4-enoyl-CoA + Acetyl-CoA (R08091, EC 2.3.1.16). Catalysed by acetyl-CoA acyltransferase: A4R40_15985, fadA.
- (2E)-5-Methylhexa-2,4-dienoyl-CoA <=> 3-Hydroxy-5-methylhex-4-enoyl-CoA. (2E)-5-Methylhexa-2,4-dienoyl-CoA + H2O <=> 3-Hydroxy-5-methylhex-4-enoyl-CoA (R08093, EC 4.2.1.17). Catalysed by 3-hydroxyacyl-CoA dehydrogenase / enoyl-CoA hydratase / 3-hydroxybutyryl-CoA epimerase: fadJ; 3-hydroxyacyl-CoA dehydrogenase / enoyl-CoA hydratase / 3-hydroxybutyryl-CoA epimerase / enoyl-CoA isomerase: fadB.
- 3-Hydroxy-5-methylhex-4-enoyl-CoA <=> 5-Methyl-3-oxo-4-hexenoyl-CoA. 3-Hydroxy-5-methylhex-4-enoyl-CoA + NAD+ <=> 5-Methyl-3-oxo-4-hexenoyl-CoA + NADH + H+ (R08094, EC 1.1.1.35). Catalysed by 3-hydroxyacyl-CoA dehydrogenase / enoyl-CoA hydratase / 3-hydroxybutyryl-CoA epimerase: fadJ; 3-hydroxyacyl-CoA dehydrogenase / enoyl-CoA hydratase / 3-hydroxybutyryl-CoA epimerase / enoyl-CoA isomerase: fadB.
- 5-Methyl-3-oxo-4-hexenoyl-CoA <=> 3-Methylcrotonyl-CoA. 5-Methyl-3-oxo-4-hexenoyl-CoA + CoA <=> 3-Methylcrotonyl-CoA + Acetyl-CoA (R08095, EC 2.3.1.16). Catalysed by acetyl-CoA acyltransferase: A4R40_15985, fadA.
- (S)-4-Hydroxymandelate <=> 4-Hydroxyphenylglyoxylate. (S)-4-Hydroxymandelate + Acceptor <=> 4-Hydroxyphenylglyoxylate + Reduced acceptor (R04160, EC 1.1.99.31). Catalysed by (S)-mandelate dehydrogenase: A4R40_05455.
- 2-Chloromaleylacetate <=> 2-Maleylacetate. 2-Chloromaleylacetate + NADH <=> 2-Maleylacetate + NAD+ + Cl- (R05355, EC 1.3.1.32). Catalysed by maleylacetate reductase: A4R40_00720.
- O-Phospho-L-serine <=> 3-Phosphonooxypyruvate. O-Phospho-L-serine + 2-Oxoglutarate <=> 3-Phosphonooxypyruvate + L-Glutamate (R04173, EC 2.6.1.52). Catalysed by phosphoserine aminotransferase: A4R40_08195.
- 2,3,4,5-Tetrahydrodipicolinate <=> (2S,4S)-4-Hydroxy-2,3,4,5-tetrahydrodipicolinate. 2,3,4,5-Tetrahydrodipicolinate + NAD+ + H2O <=> (2S,4S)-4-Hydroxy-2,3,4,5-tetrahydrodipicolinate + NADH + H+ (R04198, EC 1.17.1.8). Catalysed by 4-hydroxy-tetrahydrodipicolinate reductase: A4R40_02975.
- 2,3,4,5-Tetrahydrodipicolinate <=> (2S,4S)-4-Hydroxy-2,3,4,5-tetrahydrodipicolinate. 2,3,4,5-Tetrahydrodipicolinate + NADP+ + H2O <=> (2S,4S)-4-Hydroxy-2,3,4,5-tetrahydrodipicolinate + NADPH + H+ (R04199, EC 1.17.1.8). Catalysed by 4-hydroxy-tetrahydrodipicolinate reductase: A4R40_02975.
- 2-Bromomaleylacetate <=> 2-Maleylacetate. 2-Bromomaleylacetate + NADH + H+ <=> 2-Maleylacetate + NAD+ + Bromide (R07781, EC 1.3.1.32). Catalysed by maleylacetate reductase: A4R40_00720.
- 2,3,4,5-Tetrahydrodipicolinate <=> N-Succinyl-2-L-amino-6-oxoheptanedioate. Succinyl-CoA + 2,3,4,5-Tetrahydrodipicolinate + H2O <=> CoA + N-Succinyl-2-L-amino-6-oxoheptanedioate (R04365, EC 2.3.1.117). Catalysed by 2,3,4,5-tetrahydropyridine-2,6-dicarboxylate N-succinyltransferase: dapD (A4R40_03315).
- N-Succinyl-LL-2,6-diaminoheptanedioate <=> N-Succinyl-2-L-amino-6-oxoheptanedioate. N-Succinyl-LL-2,6-diaminoheptanedioate + 2-Oxoglutarate <=> N-Succinyl-2-L-amino-6-oxoheptanedioate + L-Glutamate (R04475, EC 2.6.1.17). Catalysed by acetylornithine/N-succinyldiaminopimelate aminotransferase: argD (A4R40_01925).
- Chloroacetaldehyde <=> Chloroacetic acid. Chloroacetaldehyde + NAD+ + H2O <=> Chloroacetic acid + NADH + H+ (R05286, EC 1.2.1.3). Catalysed by aldehyde dehydrogenase (NAD+): A4R40_00705, A4R40_18610.
- trans-3-Chloro-2-propene-1-ol <=> trans-3-Chloroallyl aldehyde. trans-3-Chloro-2-propene-1-ol + NAD+ <=> trans-3-Chloroallyl aldehyde + NADH + H+ (R05233, EC 1.1.1.1). Catalysed by S-(hydroxymethyl)glutathione dehydrogenase / alcohol dehydrogenase: A4R40_21470; acetaldehyde dehydrogenase / alcohol dehydrogenase: A4R40_12425; alcohol dehydrogenase: A4R40_07915.
- trans-3-Chloroallyl aldehyde <=> trans-3-Chloroacrylic acid. trans-3-Chloroallyl aldehyde + H2O <=> trans-3-Chloroacrylic acid + 2 H+ (R05237, EC 1.2.1.3). Catalysed by aldehyde dehydrogenase (NAD+): A4R40_00705, A4R40_18610.
- cis-3-Chloro-2-propene-1-ol <=> cis-3-Chloroallyl aldehyde. cis-3-Chloro-2-propene-1-ol + NAD+ <=> cis-3-Chloroallyl aldehyde + NADH + H+ (R05234, EC 1.1.1.1). Catalysed by S-(hydroxymethyl)glutathione dehydrogenase / alcohol dehydrogenase: A4R40_21470; acetaldehyde dehydrogenase / alcohol dehydrogenase: A4R40_12425; alcohol dehydrogenase: A4R40_07915.
- cis-3-Chloroallyl aldehyde <=> cis-3-Chloroacrylic acid. cis-3-Chloroallyl aldehyde + H2O <=> cis-3-Chloroacrylic acid + 2 H+ (R05238, EC 1.2.1.3). Catalysed by aldehyde dehydrogenase (NAD+): A4R40_00705, A4R40_18610.
- Phenylacetaldehyde <=> Phenylacetic acid. Phenylacetaldehyde + NAD+ + H2O <=> Phenylacetic acid + NADH + H+ (R02536, EC 1.2.1.39). Catalysed by phenylacetaldehyde dehydrogenase: A4R40_21245.
- Benzoylacetyl-CoA <=> Benzoyl-CoA. Benzoylacetyl-CoA + CoA <=> Benzoyl-CoA + Acetyl-CoA (R05506, EC 2.3.1.16). Catalysed by acetyl-CoA acyltransferase: A4R40_15985, fadA.
- 3-(2,3-Dihydroxyphenyl)propanoate <=> 2-Hydroxy-6-oxonona-2,4-diene-1,9-dioate. 3-(2,3-Dihydroxyphenyl)propanoate + Oxygen <=> 2-Hydroxy-6-oxonona-2,4-diene-1,9-dioate (R04376, EC 1.13.11.16). Catalysed by 2,3-dihydroxyphenylpropionate 1,2-dioxygenase: A4R40_11070.
- 3-(3-Hydroxyphenyl)propanoic acid <=> 3-(2,3-Dihydroxyphenyl)propanoate. 3-(3-Hydroxyphenyl)propanoic acid + Oxygen + NADH + H+ <=> 3-(2,3-Dihydroxyphenyl)propanoate + H2O + NAD+ (R06786, EC 1.14.13.127). Catalysed by 3-(3-hydroxy-phenyl)propionate hydroxylase: A4R40_07230.
- Phenylpropanoate <=> cis-3-(Carboxy-ethyl)-3,5-cyclo-hexadiene-1,2-diol. Phenylpropanoate + Oxygen + NADH + H+ <=> cis-3-(Carboxy-ethyl)-3,5-cyclo-hexadiene-1,2-diol + NAD+ (R06782, EC 1.14.12.19). Catalysed by 3-phenylpropionate/trans-cinnamate dioxygenase ferredoxin reductase component: A4R40_11075; 3-phenylpropionate/trans-cinnamate dioxygenase subunit alpha: A4R40_11050; 3-phenylpropionate/trans-cinnamate dioxygenase subunit beta: A4R40_11055.
- cis-3-(Carboxy-ethyl)-3,5-cyclo-hexadiene-1,2-diol <=> 3-(2,3-Dihydroxyphenyl)propanoate. cis-3-(Carboxy-ethyl)-3,5-cyclo-hexadiene-1,2-diol + NAD+ <=> 3-(2,3-Dihydroxyphenyl)propanoate + NADH + H+ (R06784, EC 1.3.1.87). Catalysed by 2,3-dihydroxy-2,3-dihydrophenylpropionate dehydrogenase: A4R40_11065.
- D-Mannonate <=> 2-Dehydro-3-deoxy-D-gluconate. D-Mannonate <=> 2-Dehydro-3-deoxy-D-gluconate + H2O (R05606, EC 4.2.1.8). Catalysed by mannonate dehydratase: A4R40_00825.
- 2,5-Dichloro-4-oxohex-2-enedioate <=> 2-Chloro-3-oxoadipate. 2,5-Dichloro-4-oxohex-2-enedioate + 2 NADH + 2 H+ <=> 2-Chloro-3-oxoadipate + Hydrochloric acid + 2 NAD+ (R06848, EC 1.3.1.32). Catalysed by maleylacetate reductase: A4R40_00720.
- 1-Hydroxymethylnaphthalene <=> 1-Naphthaldehyde. 1-Hydroxymethylnaphthalene + NAD+ <=> 1-Naphthaldehyde + NADH + H+ (R06917, EC 1.1.1.1). Catalysed by S-(hydroxymethyl)glutathione dehydrogenase / alcohol dehydrogenase: A4R40_21470; acetaldehyde dehydrogenase / alcohol dehydrogenase: A4R40_12425; alcohol dehydrogenase: A4R40_07915.
- (2-Naphthyl)methanol <=> 2-Naphthaldehyde. (2-Naphthyl)methanol + NAD+ <=> 2-Naphthaldehyde + NADH + H+ (R06927, EC 1.1.1.1). Catalysed by S-(hydroxymethyl)glutathione dehydrogenase / alcohol dehydrogenase: A4R40_21470; acetaldehyde dehydrogenase / alcohol dehydrogenase: A4R40_12425; alcohol dehydrogenase: A4R40_07915.
- Phenylacetonitrile <=> Phenylacetic acid. Phenylacetonitrile + 2 H2O <=> Phenylacetic acid + Ammonia (R07855, EC 3.5.5.1). Catalysed by nitrilase: A4R40_06080.
- (S)-Mandelate <=> alpha-Oxo-benzeneacetic acid. (S)-Mandelate + FMN <=> alpha-Oxo-benzeneacetic acid + Reduced FMN (R07664, EC 1.1.99.31). Catalysed by (S)-mandelate dehydrogenase: A4R40_05455.
- 3-Hydroxy-5-oxohexanoate <=> 3-Hydroxy-5-oxohexanoyl-CoA. 3-Hydroxy-5-oxohexanoate + Acetyl-CoA <=> 3-Hydroxy-5-oxohexanoyl-CoA + Acetate (R07832, EC 2.8.3.8). Catalysed by acetate CoA/acetoacetate CoA-transferase alpha subunit: A4R40_18900; acetate CoA/acetoacetate CoA-transferase beta subunit: A4R40_18905.
- Thiobenzamide <=> Thiobenzamide S-oxide. Thiobenzamide + Oxygen + NADPH + H+ <=> Thiobenzamide S-oxide + NADP+ + H2O (R07836, EC 1.14.13.-). Catalysed by monooxygenase: A4R40_20980.
- Thiobenzamide S-oxide <=> Thiobenzamide S,S-dioxide. Thiobenzamide S-oxide + NADPH + H+ + Oxygen <=> Thiobenzamide S,S-dioxide + NADP+ + H2O (R07837, EC 1.14.13.-). Catalysed by monooxygenase: A4R40_20980.
- Benzonitrile <=> Benzoate. Benzonitrile + 2 H2O <=> Benzoate + Ammonia (R05591, EC 3.5.5.1). Catalysed by nitrilase: A4R40_06080.
- Trinitrotoluene <=> 4-Hydroxylamino-2,6-dinitrotoluene. Trinitrotoluene + 2 NADPH + 2 H+ <=> 4-Hydroxylamino-2,6-dinitrotoluene + 2 NADP+ + H2O (R08014, EC 1.-.-.-). Catalysed by N-ethylmaleimide reductase: A4R40_07745.
- Trinitrotoluene <=> 4-Hydroxylamino-2,6-dinitrotoluene. Trinitrotoluene + 2 NADH + 2 H+ <=> 4-Hydroxylamino-2,6-dinitrotoluene + 2 NAD+ + H2O (R08017, EC 1.-.-.-). Catalysed by N-ethylmaleimide reductase: A4R40_07745.
- Trinitrotoluene <=> 2-Hydroxylamino-4,6-dinitrotoluene. Trinitrotoluene + 2 NADH + 2 H+ <=> 2-Hydroxylamino-4,6-dinitrotoluene + 2 NAD+ + H2O (R08042, EC 1.-.-.-). Catalysed by N-ethylmaleimide reductase: A4R40_07745.
- 2,3,5-Trichloromaleylacetate <=> 2,4-Dichloro-3-oxoadipate. 2,3,5-Trichloromaleylacetate + 2 NADH + 2 H+ <=> 2,4-Dichloro-3-oxoadipate + 2 NAD+ + Hydrochloric acid (R09137, EC 1.3.1.32). Catalysed by maleylacetate reductase: A4R40_00720.
- 2,3,5-Trichloromaleylacetate <=> 2,4-Dichloro-3-oxoadipate. 2,3,5-Trichloromaleylacetate + 2 NADPH + 2 H+ <=> 2,4-Dichloro-3-oxoadipate + 2 NADP+ + Hydrochloric acid (R09138, EC 1.3.1.32). Catalysed by maleylacetate reductase: A4R40_00720.
- 2-Chloro-5-methylmaleylacetate <=> 5-Methylmaleylacetate. 2-Chloro-5-methylmaleylacetate + NADH + H+ <=> 5-Methylmaleylacetate + NAD+ + Hydrochloric acid (R09223, EC 1.3.1.32). Catalysed by maleylacetate reductase: A4R40_00720.
- 5-Methylmaleylacetate <=> 2-Methyl-3-oxoadipate. 5-Methylmaleylacetate + NADH + H+ <=> 2-Methyl-3-oxoadipate + NAD+ (R09224, EC 1.3.1.32). Catalysed by maleylacetate reductase: A4R40_00720.
- 1D-chiro-Inositol <=> 1-Keto-D-chiro-inositol. 1D-chiro-Inositol + NAD+ <=> 1-Keto-D-chiro-inositol + NADH + H+ (R09951, EC 1.1.1.369). Catalysed by myo-inositol 2-dehydrogenase / D-chiro-inositol 1-dehydrogenase: A4R40_09050.
- L-Rhamnose <=> L-Rhamnono-1,4-lactone. L-Rhamnose + NADP+ <=> L-Rhamnono-1,4-lactone + NADPH + H+ (R10788, EC 1.1.1.377, 1.1.1.378). Catalysed by L-rhamnose 1-dehydrogenase: A4R40_11700.
- L-Rhamnose <=> L-Rhamnono-1,4-lactone. L-Rhamnose + NAD+ <=> L-Rhamnono-1,4-lactone + NADH + H+ (R10995, EC 1.1.1.378). Catalysed by L-rhamnose 1-dehydrogenase: A4R40_11700.
- 3,24-Dioxocholest-4-en-26-oyl-CoA <=> 3-Oxochol-4-en-24-oyl-CoA. 3,24-Dioxocholest-4-en-26-oyl-CoA + CoA <=> 3-Oxochol-4-en-24-oyl-CoA + Propanoyl-CoA (R13467, EC 2.3.1.16). Catalysed by acetyl-CoA acyltransferase: A4R40_15985, fadA.
- 3,22-Dioxochol-4-en-24-oyl-CoA <=> 3-Oxopregnene-20-carboxyl-CoA. 3,22-Dioxochol-4-en-24-oyl-CoA + CoA <=> 3-Oxopregnene-20-carboxyl-CoA + Acetyl-CoA (R13471, EC 2.3.1.16). Catalysed by acetyl-CoA acyltransferase: A4R40_15985, fadA.
- 3-[(3aS,4S,5R,7aS)-5-Hydroxy-7a-methyl-1-oxooctahydro-1H-inden-4-yl]-3-oxopropanoyl-CoA <=> (3aS,4S,5R,7aS)-5-Hydroxy-7a-methyl-1-oxooctahydro-1H-indene-4-carboxyl-CoA + Acetyl-CoA. 3-[(3aS,4S,5R,7aS)-5-Hydroxy-7a-methyl-1-oxooctahydro-1H-inden-4-yl]-3-oxopropanoyl-CoA + CoA <=> (3aS,4S,5R,7aS)-5-Hydroxy-7a-methyl-1-oxooctahydro-1H-indene-4-carboxyl-CoA + Acetyl-CoA (R13479, EC 2.3.1.16). Catalysed by acetyl-CoA acyltransferase: A4R40_15985, fadA.
- 9-Carboxy-6-methyl-3,7-dioxononanoyl-CoA <=> 7-Carboxy-4-methyl-5-oxoheptanoyl-CoA. 9-Carboxy-6-methyl-3,7-dioxononanoyl-CoA + CoA <=> 7-Carboxy-4-methyl-5-oxoheptanoyl-CoA + Acetyl-CoA (R13483, EC 2.3.1.16). Catalysed by acetyl-CoA acyltransferase: A4R40_15985, fadA.

## Other genes on the map
- A4R40_16375: 2Fe-2S ferredoxin [K04755]

Name of this pathway: Microbial metabolism in diverse environments - Photorhabdus laumondii subsp. laumondii DSPV002N
KEGG pathway plum01120

## Modules complete in this genome
- Pentose phosphate pathway (Pentose phosphate cycle) (M00004)
- Pentose phosphate pathway, oxidative phase, glucose-6P => ribulose-5P (M00006)
- Pentose phosphate pathway, non-oxidative phase, fructose-6P => ribose-5P (M00007)
- Assimilatory sulfate reduction, sulfate => H2S (M00176)
- Homoprotocatechuate degradation, homoprotocatechuate => 2-oxohept-3-enedioate (M00533)
- Phosphate acetyltransferase-acetate kinase pathway, acetyl-CoA => acetate (M00579)
- CAM (Crassulacean acid metabolism), dark (M00168)
- Methylcitrate cycle (M00982)

## Related pathways
- Glycolysis / Gluconeogenesis; Citrate cycle (TCA cycle); Pentose phosphate pathway; Fructose and mannose metabolism; Ascorbate and aldarate metabolism; Purine metabolism; Glycine, serine and threonine metabolism; Lysine biosynthesis; Lysine degradation; Tyrosine metabolism; Phenylalanine metabolism; Chlorocyclohexane and chlorobenzene degradation; Benzoate degradation; Inositol phosphate metabolism; Pyruvate metabolism; Dioxin degradation; Xylene degradation; Toluene degradation; Chloroalkane and chloroalkene degradation; Naphthalene degradation; Aminobenzoate degradation; Glyoxylate and dicarboxylate metabolism; Nitrotoluene degradation; Styrene degradation; Methane metabolism; Carbon fixation by Calvin cycle; Other carbon fixation pathways; Vitamin B6 metabolism; Nicotinate and nicotinamide metabolism; Pinene, camphor and geraniol degradation; Nitrogen metabolism; Sulfur metabolism; Caprolactam degradation
